Nitrogen metabolism in Gardnerella vaginalis
Subsystem of 2702.191 (emmamglass/bacterialvaginosis_interactions), a genome-scale metabolic model of Gardnerella vaginalis. It holds 3 reactions and 5 genes.
The model file names no subsystems; reactions are grouped by the subsystem or pathway that their identifiers have in BiGG, VMH, KEGG or MetaCyc, so a group may be only a fragment of its pathway.
Identifiers like gvh:HMPREF9231_0806 are KEGG genes, often of other species, which seem to stand in for this genome's matching genes.

1. ATP:carbamate phosphotransferase, EC 2.7.2.2
   Carbamate + ATP ⇌ ADP + Carbamoylphosphate  (cytosol)
   Genes: gvh:HMPREF9231_0806 or gvg:HMPREF0421_20757 or haxi:HAALTHF_04080n

2. ammonium-hydroxide:NADP+ oxidoreductase, EC 1.7.1.4
   Nitrite + 3 NADH + 4 H+ → NH4OH + H2O + 3 NAD  (cytosol)
   Genes: mah:MEALZ_2286

3. reduced ferredoxin:dinitrogen oxidoreductase (ATP-hydrolysing), EC 1.18.6.1
   N2 + 16 H2O + 16 ATP + 8 Reducedferredoxin ⇌ H2 + 16 ADP + 16 Phosphate + 2 NH3 + 6 H+ + 8 Oxidizedferredoxin  (cytosol)
   Genes: cyp:PCC8801_1785